AGORA 1.03 Holdemania filiformis VPI J1-31B-1, DSM 12042: Peptide metabolism
Organism: Holdemania filiformis VPI J1-31B-1, DSM 12042
18 reactions and 5 genes.

- L-alanyl-L-aspartate + Water <-> L-alanine + L-aspartate(1-) in the cytosol. Hydrolysis of L-alanyl-L-aspartate, encoded by 545696.5.peg.1170 or 545696.5.peg.1615 or 545696.5.peg.1909 or 545696.5.peg.3181 or 545696.5.peg.3419.
- L-alanyl-L-glutamine + Water <-> L-alanine + L-glutamine in the cytosol. Hydrolysis of L-alanyl-L-glutamine, encoded by 545696.5.peg.1170 or 545696.5.peg.1615 or 545696.5.peg.1909 or 545696.5.peg.3181 or 545696.5.peg.3419.
- L-alanyl-L-glutamate + Water <-> L-alanine + L-glutamate(1-) in the cytosol. Hydrolysis of L-alanyl-L-glutamate, encoded by 545696.5.peg.1170 or 545696.5.peg.1615 or 545696.5.peg.1909 or 545696.5.peg.3181 or 545696.5.peg.3419.
- L-alanylglycine + Water <-> L-alanine + Glycine in the cytosol. Hydrolysis of L-alanylglycine, encoded by 545696.5.peg.1170 or 545696.5.peg.1615 or 545696.5.peg.1909 or 545696.5.peg.3181 or 545696.5.peg.3419.
- L-alanyl-L-histidine + Water <-> L-alanine + L-histidine in the cytosol. Hydrolysis of L-alanyl-L-histidine, encoded by 545696.5.peg.1170 or 545696.5.peg.1615 or 545696.5.peg.1909 or 545696.5.peg.3181 or 545696.5.peg.3419.
- L-alanyl-L-leucine + Water <-> L-alanine + L-leucine in the cytosol. Hydrolysis of L-alanyl-L-leucine, encoded by 545696.5.peg.1170 or 545696.5.peg.1615 or 545696.5.peg.1909 or 545696.5.peg.3181 or 545696.5.peg.3419.
- L-alanyl-L-threonine + Water <-> L-alanine + L-threonine in the cytosol. Hydrolysis of L-alanyl-L-threonine, encoded by 545696.5.peg.1170 or 545696.5.peg.1615 or 545696.5.peg.1909 or 545696.5.peg.3181 or 545696.5.peg.3419.
- Water + L-methionyl-L-alanine <-> L-alanine + L-methionine in the cytosol. Hydrolysis of L-methionyl-L-alanine, encoded by 545696.5.peg.1170 or 545696.5.peg.1615 or 545696.5.peg.1909 or 545696.5.peg.3181 or 545696.5.peg.3419.
- Glycyl-L-methionine + Water <-> Glycine + L-methionine in the cytosol. Hydrolysis of Glycyl-L-methionine, encoded by 545696.5.peg.1170 or 545696.5.peg.1615 or 545696.5.peg.1909 or 545696.5.peg.3181 or 545696.5.peg.3419.
- Glycyl-L-asparagine + Water <-> L-asparagine + Glycine in the cytosol. Hydrolysis of Glycyl-L-asparagine, encoded by 545696.5.peg.1170 or 545696.5.peg.1615 or 545696.5.peg.1909 or 545696.5.peg.3181 or 545696.5.peg.3419.
- Glycyl-L-aspartate + Water <-> L-aspartate(1-) + Glycine in the cytosol. Hydrolysis of Glycyl-L-aspartate, encoded by 545696.5.peg.1170 or 545696.5.peg.1615 or 545696.5.peg.1909 or 545696.5.peg.3181 or 545696.5.peg.3419.
- Glycyl-L-glutamine + Water <-> L-glutamine + Glycine in the cytosol. Hydrolysis of Glycyl-L-glutamine, encoded by 545696.5.peg.1170 or 545696.5.peg.1615 or 545696.5.peg.1909 or 545696.5.peg.3181 or 545696.5.peg.3419.
- Glycyl-L-glutamate + Water <-> L-glutamate(1-) + Glycine in the cytosol. Hydrolysis of Glycyl-L-glutamate, encoded by 545696.5.peg.1170 or 545696.5.peg.1615 or 545696.5.peg.1909 or 545696.5.peg.3181 or 545696.5.peg.3419.
- Glycylleucine + Water <-> Glycine + L-leucine in the cytosol. Hydrolysis of Glycylleucine (EC 3.4.11.2), encoded by 545696.5.peg.1170 or 545696.5.peg.1615 or 545696.5.peg.1909 or 545696.5.peg.3181 or 545696.5.peg.3419.
- Glycylphenylalanine + Water <-> Glycine + L-phenylalanine in the cytosol. Hydrolysis of Glycylphenylalanine (EC 3.4.11.2, 3.4.13), encoded by 545696.5.peg.1170 or 545696.5.peg.1615 or 545696.5.peg.1909 or 545696.5.peg.3181 or 545696.5.peg.3419.
- Glycylproline + Water <-> Glycine + L-proline in the cytosol. Hydrolysis of Prolylglycine (EC 3.4.13.18), encoded by 545696.5.peg.1170 or 545696.5.peg.1615 or 545696.5.peg.1909 or 545696.5.peg.3181 or 545696.5.peg.3419.
- Glycyl-L-tyrosine + Water <-> Glycine + L-tyrosine in the cytosol. Hydrolysis of Glycyl-L-tyrosine, encoded by 545696.5.peg.1170 or 545696.5.peg.1615 or 545696.5.peg.1909 or 545696.5.peg.3181 or 545696.5.peg.3419.
- Gly-Cys + Water -> L-cysteine + Glycine in the cytosol. Gly-Cys aminopeptidase, encoded by 545696.5.peg.1170 or 545696.5.peg.1615 or 545696.5.peg.1909 or 545696.5.peg.3181 or 545696.5.peg.3419.

Genes: 545696.5.peg.1170, 545696.5.peg.1615, 545696.5.peg.1909, 545696.5.peg.3181, 545696.5.peg.3419